Pseudomonas_SEED_model (YongNie-PKU/GSMM-models): One carbon pool by folate
Organism: an organism or community that the file does not name
10 reactions and 8 genes.
The model file names no subsystems; reactions are grouped by the subsystem or pathway that their identifiers have in BiGG, VMH, KEGG or MetaCyc, so a group may be only a fragment of its pathway.

reaction | equation | compartment | EC | gene rule | PMID
5-methyltetrahydrofolate:NADP+ oxidoreductase | NADP + 5-Methyltetrahydrofolate ⇌ NADPH + H+ + 5-10-Methylenetetrahydrofolate | cytosol_0 | 1.5.1.20 | QKJ33886.1 | -
5,10-methylenetetrahydrofolate:NADP+ oxidoreductase | NADP + 5-10-Methylenetetrahydrofolate ⇌ NADPH + 5-10-Methenyltetrahydrofolate | cytosol_0 | 1.5.1.5 | QKJ35271.1 and QKJ35271.1 | -
5,10-Methenyltetrahydrofolate 5-hydrolase(decyclizing) | H2O + 5-10-Methenyltetrahydrofolate ⇌ H+ + 10-Formyltetrahydrofolate | cytosol_0 | 3.5.4.9 | QKJ35271.1 and QKJ35271.1 | -
rxn03005 | 2 H+ + Tetrahydrofolate + N-Formyl-GAR ⇌ H2O + 5-10-Methenyltetrahydrofolate + GAR | cytosol_0 | 2.1.2.2 | QKJ34798.1 | -
S Aminomethyldihydrolipoylprotein 6S tetrahydrofolate aminomethyltransferase ammonia forming | H2O + 5-10-Methenyltetrahydrofolate ⇌ H+ + 5-Formyltetrahydrofolate | cytosol_0 | 2.1.2.10 | QKJ34798.1 | -
5-Formyltetrahydrofolate:L-glutamate N-formiminotransferase | L-Glutamate + 5-Formyltetrahydrofolate ⇌ H+ + Tetrahydrofolate + N-Formyl-L-glutamate | cytosol_0 | 2.1.2.5 | QKJ33446.1 | -
5,6,7,8-Tetrahydrofolate:NADP+ oxidoreductase | NADP + Tetrahydrofolate ⇌ NADPH + H+ + Dihydrofolate | cytosol_0 | 1.5.1.3 | QKJ34375.1 or (QKJ38254.1 or QKJ38427.1) | -
Dihydrofolate:NADP+ oxidoreductase | NADP + Dihydrofolate ⇌ NADPH + H+ + Folate | cytosol_0 | 1.5.1.3 | QKJ34375.1 or (QKJ38254.1 or QKJ38427.1) | -
5-Formyltetrahydrofolate cyclo-ligase (ADP-forming) | ATP + 5-Formyltetrahydrofolate → ADP + Phosphate + 5-10-Methenyltetrahydrofolate | cytosol_0 | 6.3.3.2 | QKJ38297.1 | -
5-methyltetrahydrofolate:NAD+ oxidoreductase | NAD + 5-Methyltetrahydrofolate ⇌ NADH + H+ + 5-10-Methylenetetrahydrofolate | cytosol_0 | 1.5.1.20 | QKJ33886.1 | -

Genes: QKJ33886.1, QKJ35271.1, QKJ33446.1, QKJ38297.1, QKJ34798.1, QKJ34375.1, QKJ38254.1, QKJ38427.1